Glycolysis / Gluconeogenesis in Oxalobacter formigenes 2 (metagenomic species pangenome msp_1631)
Subsystem of Gut microbiome atlas model msp_1631, a genome-scale metabolic model of Oxalobacter formigenes 2 (metagenomic species pangenome msp_1631). It holds 15 reactions.
The model file names no subsystems; reactions are grouped by the subsystem or pathway that their identifiers have in BiGG, VMH, KEGG or MetaCyc, so a group may be only a fragment of its pathway.

1. ATP:oxaloacetate carboxy-lyase (transphosphorylating) (rxn00247), EC 4.1.1.49
   ATP + Oxaloacetate + H+ -> ADP + CO2 + Phosphoenolpyruvate  (cytosol)

2. ATP:pyruvate O2-phosphotransferase (rxn00148), EC 2.7.1.40
   ADP + Phosphoenolpyruvate -> ATP + Pyruvate  (cytosol)

3. pyruvate:thiamin diphosphate acetaldehydetransferase (rxn00011), EC 1.2.4.1, 2.2.1.6, 4.1.1.1
   Pyruvate + TPP + H+ -> CO2 + 2-Hydroxyethyl-ThPP  (cytosol)

4. 2-(alpha-Hydroxyethyl)thiamine diphosphate:lipoamide (rxn02342), EC 1.2.4.1
   Lipoamide + 2-Hydroxyethyl-ThPP -> TPP + S-Acetyldihydrolipoamide  (cytosol)

5. acetyl-CoA:enzyme N6-(dihydrolipoyl)lysine S-acetyltransferase (rxn01871), EC 2.3.1.12
   Acetyl-CoA + Dihydrolipoamide <-> CoA + S-Acetyldihydrolipoamide  (cytosol)

6. pyruvate:ferredoxin 2-oxidoreductase (CoA-acetylating) (rxn13974), EC 1.2.7.1
   CoA + Pyruvate + 2 Oxidizedferredoxin -> CO2 + Acetyl-CoA + 2 H+ + 2 Reducedferredoxin  (cytosol)

7. Acetaldehyde:NAD+ oxidoreductase (rxn00506), EC 1.2.1.3, 1.2.1.5
   H2O + NAD + Acetaldehyde -> NADH + Acetate + 2 H+  (cytosol)

8. Acetate:CoA ligase (AMP-forming) (rxn00175), EC 6.2.1.1
   ATP + CoA + Acetate + H+ -> PPi + AMP + Acetyl-CoA  (cytosol)

9. alpha-D-Glucose 1-phosphate 1,6-phosphomutase (rxn00704), EC 5.4.2.2, 5.4.2.5
   Glucose-1-phosphate <-> D-glucose-6-phosphate  (cytosol)

10. alpha-D-Glucose 6-phosphate ketol-isomerase (rxn01977), EC 5.1.3.15, 5.3.1.9
   D-glucose-6-phosphate <-> beta-D-Glucose 6-phosphate  (cytosol)

11. beta-D-Glucose 6-phosphate ketol-isomerase (rxn02380), EC 5.3.1.9
   beta-D-Glucose 6-phosphate <-> D-fructose-6-phosphate  (cytosol)

12. D-Glyceraldehyde-3-phosphate:NAD+ oxidoreductase(phosphorylating) (rxn00781), EC 1.2.1.12, 1.2.1.13, 1.2.1.59
   NAD + Phosphate + Glyceraldehyde3-phosphate <-> NADH + 1,3-Bisphospho-D-glycerate  (cytosol)

13. ATP:3-phospho-D-glycerate 1-phosphotransferase (rxn01100), EC 2.7.2.3
   ADP + 1,3-Bisphospho-D-glycerate -> ATP + H+ + 3-Phosphoglycerate  (cytosol)

14. 2-Phospho-D-glycerate 2,3-phosphomutase (rxn01106), EC 5.4.2.1, 5.4.2.4
   2-Phospho-D-glycerate <-> 3-Phosphoglycerate  (cytosol)

15. alpha-D-Glucose 1-epimerase (rxn01171), EC 5.1.3.3
   D-Glucose <-> beta-D-Glucose  (cytosol)